Organism: Bos taurus
Category: Metabolite Pathway / Metabolic
Propagated by homology from SMP0016917

## Summary
A triglyceride (TG, triacylglycerol, TAG, or triacylglyceride) is an ester derived from glycerol and three fatty acids. Triglycerides are the main constituents of body fat in humans and other animals, as well as vegetable fat. They are also present in the blood to enable the bidirectional transference of adipose fat and blood glucose from the liver, and are a major component of human skin oils. (Wikipedia) De novo biosynthesis of triglycerides is also known as the phosphatidic acid pathway, and it is mainly associated with the liver and adipose tissue. All membrane-localized enzymes are coloured dark green in the image. First, dihydroxyacetone phosphate (or glycerone phosphate) from glycolysis is used by the cytosolic enzyme glycerol-3-phosphate dehydrogenase [NAD(+)] to synthesize sn-glycerol 3-phosphate. Second, the mitochondrial outer membrane enzyme glycerol-3-phosphate acyltransferase esterifies an acyl-group to the sn-1 position of sn-glycerol 3-phosphate to form 1-acyl-sn-glycerol 3-phosphate (lysophosphatidic acid or LPA). The next three steps are localized to the endoplasmic reticulum membrane. The enzyme 1-acyl-sn-glycerol-3-phosphate acyltransferase converts LPA into phosphatidic acid (1,2-diacyl-sn-glycerol 3-phosphate) by esterifying an acyl-group to the sn-2 position of the glycerol backbone. Next, magnesium-dependent phosphatidate phosphatase catalyzes the conversion of phosphatidic acid into diacylglycerol. Last, the enzyme diacylglycerol O-acyltransferase synthesizes triacylglycerol from diacylglycerol and a fatty acyl-CoA.

## Reactions among these elements
1. Dihydroxyacetone phosphate + NADH => Glycerol 3-phosphate + NAD; catalyst: Glycerol-3-phosphate dehydrogenase [NAD(+)], cytoplasmic (GPD1)
2. Tetradecanoyl-CoA  + Glycerol 3-phosphate => Coenzyme A + LysoPA(14:0/0:0); catalyst: Glycerol-3-phosphate acyltransferase (GNPAT), glycerol-3-phosphate acyltransferase
3. LysoPA(14:0/0:0) + Docosahexaenoyl-CoA => Coenzyme A + PA(14:0/22:6(4Z,7Z,10Z,13Z,16Z,19Z)); catalyst: 1-Acyl-sn-glycerol-3-phosphate acyltransferase (AGPAT1)
4. PA(14:0/22:6(4Z,7Z,10Z,13Z,16Z,19Z)) + Water => DG(14:0/22:6(4Z,7Z,10Z,13Z,16Z,19Z)/0:0) + Phosphate; catalyst: Phosphatidate phosphatase
5. DG(14:0/22:6(4Z,7Z,10Z,13Z,16Z,19Z)/0:0) + α-Linolenoyl-CoA => TG(14:0/22:6(4Z,7Z,10Z,13Z,16Z,19Z)/18:3(9Z,12Z,15Z)) + Coenzyme A; catalyst: Diacylglycerol O-acyltransferase

## Proteins
Glycerol-3-phosphate dehydrogenase [NAD(+)], cytoplasmic (GPD1, Q5EA88)

## Metabolites
Coenzyme A; DG(14:0/22:6(4Z,7Z,10Z,13Z,16Z,19Z)/0:0); Dihydroxyacetone phosphate; Docosahexaenoyl-CoA; Glycerol 3-phosphate; Hydrogen Ion; LysoPA(14:0/0:0); NAD; NADH; PA(14:0/22:6(4Z,7Z,10Z,13Z,16Z,19Z)); Phosphate; Tetradecanoyl-CoA ; TG(14:0/22:6(4Z,7Z,10Z,13Z,16Z,19Z)/18:3(9Z,12Z,15Z)); Water; α-Linolenoyl-CoA

## References
PMID 16305752, PMID 16276094, PMID 11860120, PMID 19393038, PMID 11827942, PMID 12077321

Pathway: De Novo Triacylglycerol Biosynthesis TG(14:0/22:6(4Z,7Z,10Z,13Z,16Z,19Z)/18:3(9Z,12Z,15Z)) (SMP0151413, PW153082)